1650663.0 (lanl/friendlyNets): Peptidoglycan biosynthesis
Organism: Allofournierella massiliensis
7 reactions and 5 genes.
The model file names no subsystems; reactions are grouped by the subsystem or pathway that their identifiers have in BiGG, VMH, KEGG or MetaCyc, so a group may be only a fragment of its pathway.

1. UDP-N-acetylmuramoyl-L-alanyl-D-glutamyl-L-lysine:alanyl-D-alanine, EC 6.3.2.10
   Ala-Ala + UDP-N-acetylmuramoyl-L-alanyl-gamma-D-glutamyl-L-lysine + ATP => ADP + Phosphate + H+ + UDPMurAc(oyl-L-Ala-D-gamma-Glu-L-Lys-D-Ala-D-Ala)  (cytosol)
   Genes: WP_058965765.1

2. UDPMurAc(oyl-L-Ala-D-gamma-Glu-L-Lys-D-Ala-D-Ala):undecaprenyl-phosphate phospho-N-acetylmuramoyl-pentapeptide-transferase, EC 2.7.8.13
   Undecaprenylphosphate + UDPMurAc(oyl-L-Ala-D-gamma-Glu-L-Lys-D-Ala-D-Ala) <=> MurAc(oyl-L-Ala-D-gamma-Glu-L-Lys-D-Ala-D-Ala)-diphospho- undecaprenol + UMP  (cytosol)
   Genes: mraY [WP_058965767.1]

3. UDP-N-acetylmuramoyl-L-alanyl-gamma-D-glutamyl-meso-2,6-diaminopimeloyl-D-alanyl-D-alanine:undecaprenyl-phosphate phospho-N-acetylmuramoyl-pentapeptide-transferase, EC 2.7.8.13
   UDP-N-acetylmuramoyl-L-alanyl-D-glutamyl-6-carboxy-L-lysyl-D-alanyl- D-alanine + Undecaprenylphosphate <=> UMP + Undecaprenyl-diphospho-N-acetylmuramoyl-L-alanyl-D-glutamyl-meso-2-6-diaminopimeloyl-D-alanyl-D-alanine  (cytosol)
   Genes: mraY [WP_058965767.1]

4. UDP-N-acetyl-D-glucosamine:undecaprenyl-diphospho-N-acetylmuramoyl-L-alanyl-gamma-D-glutamyl-meso-2,6-diaminopimeloyl-D-alanyl-D-alanine 4-beta-N-acetylglucosaminlytransferase, EC 2.4.1.227
   UDP-N-acetylglucosamine + Undecaprenyl-diphospho-N-acetylmuramoyl-L-alanyl-D-glutamyl-meso-2-6-diaminopimeloyl-D-alanyl-D-alanine <=> UDP + Undecaprenyl-diphospho-N-acetylmuramoyl--N-acetylglucosamine-L-ala-D-glu-meso-2-6-diaminopimeloyl-D-ala-D-ala  (cytosol)
   Genes: WP_058965769.1

5. UDP-N-acetyl-D-glucosamine:N-acetyl-alpha-D-muramyl(oyl-L-Ala-gamma-D-Glu-L-Lys-D-Ala-D-Ala)-diphosphoundecaprenol 4-beta-N-acetylglucosaminlytransferase, EC 2.4.1.227
   UDP-N-acetylglucosamine + MurAc(oyl-L-Ala-D-gamma-Glu-L-Lys-D-Ala-D-Ala)-diphospho- undecaprenol <=> UDP + Undecaprenyl-diphospho-N-acetylmuramoyl-(N-acetylglucosamine)-L-alanyl-gamma-D-glutamyl-L-lysyl-D-alanyl-D-alanine  (cytosol)
   Genes: WP_058965769.1

6. Undecaprenyl-diphospho-N-acetylmuramoyl-(N-acetylglucosamine)-L-alanyl-gamma-D-glutamyl-L-lysyl-D-alanyl-D-alanine:ammonia ligase (ADP-forming), EC 6.3.5.-
   Undecaprenyl-diphospho-N-acetylmuramoyl-(N-acetylglucosamine)-L-alanyl-gamma-D-glutamyl-L-lysyl-D-alanyl-D-alanine + ATP + NH3 => Undecaprenyl-diphospho-N-acetylmuramoyl-(N-acetylglucosamine)-L-alanyl-D-isoglutaminyl-L-lysyl-D-alanyl-D-alanine + ADP + Phosphate + H+  (cytosol)
   Genes: ACESYO_RS03305 [WP_187120509.1]

7. Undecaprenyl-diphosphate phosphohydrolase, EC 3.6.1.27
   H2O + Bactoprenyl diphosphate => Phosphate + 2 H+ + Undecaprenylphosphate  (cytosol)
   Genes: ACESYO_RS15820 [WP_058962640.1]

Genes: WP_058965769.1, mraY, ACESYO_RS03305, WP_058965765.1, ACESYO_RS15820